De Novo Triacylglycerol Biosynthesis TG(a-21:0/i-18:0/a-17:0) (SMP0038576, PW039480)

Organism: Homo sapiens
Category: Metabolic

Description:
A triglyceride (TG, triacylglycerol, TAG, or triacylglyceride) is an ester derived from glycerol and three fatty acids. Triglycerides are the main constituents of body fat in humans and other animals, as well as vegetable fat. They are also present in the blood to enable the bidirectional transference of adipose fat and blood glucose from the liver, and are a major component of human skin oils. (Wikipedia) De novo biosynthesis of triglycerides is also known as the phosphatidic acid pathway, and it is mainly associated with the liver and adipose tissue. All membrane-localized enzymes are coloured dark green in the image. First, dihydroxyacetone phosphate (or glycerone phosphate) from glycolysis is used by the cytosolic enzyme glycerol-3-phosphate dehydrogenase [NAD(+)] to synthesize sn-glycerol 3-phosphate. Second, the mitochondrial outer membrane enzyme glycerol-3-phosphate acyltransferase esterifies an acyl-group to the sn-1 position of sn-glycerol 3-phosphate to form 1-acyl-sn-glycerol 3-phosphate (lysophosphatidic acid or LPA). The next three steps are localized to the endoplasmic reticulum membrane. The enzyme 1-acyl-sn-glycerol-3-phosphate acyltransferase converts LPA into phosphatidic acid (1,2-diacyl-sn-glycerol 3-phosphate) by esterifying an acyl-group to the sn-2 position of the glycerol backbone. Next, magnesium-dependent phosphatidate phosphatase catalyzes the conversion of phosphatidic acid into diacylglycerol. Last, the enzyme diacylglycerol O-acyltransferase synthesizes triacylglycerol from diacylglycerol and a fatty acyl-CoA.

Reactions:
1. NADH + Dihydroxyacetone phosphate + Hydrogen Ion => NAD + Glycerol 3-phosphate; catalysed by Glycerol-3-phosphate dehydrogenase [NAD(+)], cytoplasmic (GPD1)
2. Anteisoheneicosanoyl-CoA + Glycerol 3-phosphate => Coenzyme A + LPA(a-21:0/0:0); catalysed by Glycerol-3-phosphate acyltransferase 1, mitochondrial (GPAM)
3. Isooctadecanoyl-CoA + LPA(a-21:0/0:0) => Coenzyme A + PA(a-21:0/i-18:0); catalysed by 1-acyl-sn-glycerol-3-phosphate acyltransferase alpha (AGPAT1)
4. PA(a-21:0/i-18:0) + Water => DG(a-21:0/i-18:0/0:0) + Phosphate; catalysed by Phosphatidate phosphatase LPIN1 (LPIN1)
5. Anteisoheptadecanoyl-CoA + DG(a-21:0/i-18:0/0:0) => Coenzyme A + TG(a-21:0/i-18:0/a-17:0); catalysed by Diacylglycerol O-acyltransferase 1 (DGAT1)

Linked pathways:
Glycolysis via Dihydroxyacetone phosphate

Proteins:
Glycerol-3-phosphate acyltransferase 1, mitochondrial (GPAM, Q9HCL2); Glycerol-3-phosphate dehydrogenase [NAD(+)], cytoplasmic (GPD1, P21695); 1-acyl-sn-glycerol-3-phosphate acyltransferase alpha (AGPAT1, Q99943); Diacylglycerol O-acyltransferase 1 (DGAT1, O75907); Phosphatidate phosphatase LPIN1 (LPIN1, Q14693)

Metabolites:
Anteisoheneicosanoyl-CoA; Anteisoheptadecanoyl-CoA; Coenzyme A; DG(a-21:0/i-18:0/0:0); Dihydroxyacetone phosphate; Glycerol 3-phosphate; Hydrogen Ion; Isooctadecanoyl-CoA; LPA(a-21:0/0:0); NAD; NADH; PA(a-21:0/i-18:0); Phosphate; TG(a-21:0/i-18:0/a-17:0); Water

References:
PMID 18238778, PMID 21873652, PMID 16214399, PMID 8944226, PMID 24549054, PMID 7772607, PMID 14702039, PMID 17974005